Pathway: Folate transport and metabolism - Dehalococcoides mccartyi VS
KEGG pathway dev04981
Organism: Dehalococcoides mccartyi VS (Prokaryotes > Bacteria > Chloroflexota > Dehalococcoides)
The steps and any description are KEGG's general ones. This genome's genes are matched to them by orthology.
Class: Organismal Systems > Digestive system

[Genes]
glyA (DhcVS_378): serine hydroxymethyltransferase [K00600; EC 2.1.2.1]
DhcVS_723: thymidylate synthase [K00560; EC 2.1.1.45]
